One subsystem of P1_A3 (Mvgnu/glyclact), a genome-scale metabolic model of an organism or community that the file does not name: 3 reactions and 2 genes.
The model file names no subsystems; reactions are grouped by the subsystem or pathway that their identifiers have in BiGG, VMH, KEGG or MetaCyc, so a group may be only a fragment of its pathway.

reaction | equation | compartment | EC | gene rule | PMID
A6PAG | ATP + D-Galactose → ADP + D-Galactose 6-phosphate + H+ | cytosol | - | - | -
D Fructose 1 phosphate D glyceraldehyde 3 phosphate lyase | D-Fructose 1-phosphate ⇌ Dihydroxyacetone phosphate + D-Glyceraldehyde | cytosol | 4.1.2.13 | LPDLLENK_03266 | -
Mannose 1 phosphate guanylyltransferase | GTP + H+ + D-Mannose 1-phosphate → GDP-D-mannose + Diphosphate | cytosol | 2.7.7.13 | LPDLLENK_04306 | -

Genes: LPDLLENK_03266, LPDLLENK_04306

Subsystem: Fructose and mannose metabolism